A KEGG organism pathway
Organism: Brucella canis SVA13 (Prokaryotes > Bacteria > Alphaproteobacteria > Brucella)
The steps and any description are KEGG's general ones. This genome's genes are matched to them by orthology.

Reaction sequence 1 (genes listed for only part of it)
1) Palmitoyl-CoA => trans-Hexadec-2-enoyl-CoA. Palmitoyl-CoA + FAD <=> trans-Hexadec-2-enoyl-CoA + FADH2 (R01279, EC 1.3.8.7). Catalysed by acyl-CoA dehydrogenase: DA85_14295.
2) trans-Hexadec-2-enoyl-CoA <=> (S)-3-Hydroxyhexadecanoyl-CoA. (S)-3-Hydroxyhexadecanoyl-CoA <=> trans-Hexadec-2-enoyl-CoA + H2O (R04738, EC 4.2.1.17). Catalysed by enoyl-CoA hydratase: DA85_10500, DA85_11565, DA85_15695; 3-hydroxyacyl-CoA dehydrogenase / enoyl-CoA hydratase / 3-hydroxybutyryl-CoA epimerase: DA85_14265.
3) (S)-3-Hydroxyhexadecanoyl-CoA <=> 3-Oxopalmitoyl-CoA. (S)-3-Hydroxyhexadecanoyl-CoA + NAD+ <=> 3-Oxopalmitoyl-CoA + NADH + H+ (R04737, EC 1.1.1.35). Catalysed by 3-hydroxyacyl-CoA dehydrogenase / enoyl-CoA hydratase / 3-hydroxybutyryl-CoA epimerase: DA85_14265.
4) 3-Oxopalmitoyl-CoA <=> Tetradecanoyl-CoA + Acetyl-CoA. Reaction R03991. No gene is listed for this step.
5) Tetradecanoyl-CoA => trans-Tetradec-2-enoyl-CoA. Tetradecanoyl-CoA + FAD <=> trans-Tetradec-2-enoyl-CoA + FADH2 (R03990, EC 1.3.8.7). Catalysed by acyl-CoA dehydrogenase: DA85_14295.
6) trans-Tetradec-2-enoyl-CoA <=> (S)-3-Hydroxytetradecanoyl-CoA. (S)-3-Hydroxytetradecanoyl-CoA <=> trans-Tetradec-2-enoyl-CoA + H2O (R04740, EC 4.2.1.17). Catalysed by enoyl-CoA hydratase: DA85_10500, DA85_11565, DA85_15695; 3-hydroxyacyl-CoA dehydrogenase / enoyl-CoA hydratase / 3-hydroxybutyryl-CoA epimerase: DA85_14265.
7) (S)-3-Hydroxytetradecanoyl-CoA <=> 3-Oxotetradecanoyl-CoA. (S)-3-Hydroxytetradecanoyl-CoA + NAD+ <=> 3-Oxotetradecanoyl-CoA + NADH (R04739, EC 1.1.1.35). Catalysed by 3-hydroxyacyl-CoA dehydrogenase / enoyl-CoA hydratase / 3-hydroxybutyryl-CoA epimerase: DA85_14265.
8) 3-Oxotetradecanoyl-CoA <=> Lauroyl-CoA + Acetyl-CoA. Reaction R03858. No gene is listed for this step.
9) Lauroyl-CoA => 2-trans-Dodecenoyl-CoA. Lauroyl-CoA + FAD <=> 2-trans-Dodecenoyl-CoA + FADH2 (R03857, EC 1.3.8.7). Catalysed by acyl-CoA dehydrogenase: DA85_14295.
10) 2-trans-Dodecenoyl-CoA <=> (S)-3-Hydroxydodecanoyl-CoA. (S)-3-Hydroxydodecanoyl-CoA <=> 2-trans-Dodecenoyl-CoA + H2O (R04170, EC 4.2.1.17). Catalysed by enoyl-CoA hydratase: DA85_10500, DA85_11565, DA85_15695; 3-hydroxyacyl-CoA dehydrogenase / enoyl-CoA hydratase / 3-hydroxybutyryl-CoA epimerase: DA85_14265.
11) (S)-3-Hydroxydodecanoyl-CoA <=> 3-Oxododecanoyl-CoA. (S)-3-Hydroxydodecanoyl-CoA + NAD+ <=> 3-Oxododecanoyl-CoA + NADH + H+ (R04741, EC 1.1.1.35). Catalysed by 3-hydroxyacyl-CoA dehydrogenase / enoyl-CoA hydratase / 3-hydroxybutyryl-CoA epimerase: DA85_14265.
12) 3-Oxododecanoyl-CoA <=> Decanoyl-CoA + Acetyl-CoA. Reaction R04742. No gene is listed for this step.
13) Decanoyl-CoA => trans-Dec-2-enoyl-CoA. Decanoyl-CoA + FAD <=> trans-Dec-2-enoyl-CoA + FADH2 (R04754, EC 1.3.8.7). Catalysed by acyl-CoA dehydrogenase: DA85_14295.
14) trans-Dec-2-enoyl-CoA <=> (S)-Hydroxydecanoyl-CoA. (S)-Hydroxydecanoyl-CoA <=> trans-Dec-2-enoyl-CoA + H2O (R04744, EC 4.2.1.17). Catalysed by enoyl-CoA hydratase: DA85_10500, DA85_11565, DA85_15695; 3-hydroxyacyl-CoA dehydrogenase / enoyl-CoA hydratase / 3-hydroxybutyryl-CoA epimerase: DA85_14265.
15) (S)-Hydroxydecanoyl-CoA <=> 3-Oxodecanoyl-CoA. Reaction R04743. No gene is listed for this step.
16) 3-Oxodecanoyl-CoA <=> Octanoyl-CoA + Acetyl-CoA. Reaction R03778. No gene is listed for this step.
17) Octanoyl-CoA => trans-Oct-2-enoyl-CoA. Octanoyl-CoA + FAD <=> trans-Oct-2-enoyl-CoA + FADH2 (R03777, EC 1.3.8.7). Catalysed by acyl-CoA dehydrogenase: DA85_14295.
18) trans-Oct-2-enoyl-CoA <=> (S)-3-Hydroxyoctanoyl-CoA. (S)-3-Hydroxyoctanoyl-CoA <=> trans-Oct-2-enoyl-CoA + H2O (R04746, EC 4.2.1.17). Catalysed by enoyl-CoA hydratase: DA85_10500, DA85_11565, DA85_15695; 3-hydroxyacyl-CoA dehydrogenase / enoyl-CoA hydratase / 3-hydroxybutyryl-CoA epimerase: DA85_14265.
19) (S)-3-Hydroxyoctanoyl-CoA <=> 3-Oxooctanoyl-CoA. (S)-3-Hydroxyoctanoyl-CoA + NAD+ <=> 3-Oxooctanoyl-CoA + NADH + H+ (R04745, EC 1.1.1.35). Catalysed by 3-hydroxyacyl-CoA dehydrogenase / enoyl-CoA hydratase / 3-hydroxybutyryl-CoA epimerase: DA85_14265.
20) 3-Oxooctanoyl-CoA <=> Hexanoyl-CoA + Acetyl-CoA. Reaction R04747. No gene is listed for this step.
21) Hexanoyl-CoA => trans-Hex-2-enoyl-CoA. Hexanoyl-CoA + FAD <=> trans-Hex-2-enoyl-CoA + FADH2 (R04751, EC 1.3.8.1, 1.3.8.7). Catalysed by butyryl-CoA dehydrogenase: DA85_12635; acyl-CoA dehydrogenase: DA85_14295.
22) trans-Hex-2-enoyl-CoA <=> (S)-Hydroxyhexanoyl-CoA. (S)-Hydroxyhexanoyl-CoA <=> trans-Hex-2-enoyl-CoA + H2O (R04749, EC 4.2.1.17). Catalysed by enoyl-CoA hydratase: DA85_10500, DA85_11565, DA85_15695; 3-hydroxyacyl-CoA dehydrogenase / enoyl-CoA hydratase / 3-hydroxybutyryl-CoA epimerase: DA85_14265.
23) (S)-Hydroxyhexanoyl-CoA <=> 3-Oxohexanoyl-CoA. (S)-Hydroxyhexanoyl-CoA + NAD+ <=> 3-Oxohexanoyl-CoA + NADH + H+ (R04748, EC 1.1.1.35). Catalysed by 3-hydroxyacyl-CoA dehydrogenase / enoyl-CoA hydratase / 3-hydroxybutyryl-CoA epimerase: DA85_14265.
24) 3-Oxohexanoyl-CoA <=> Butanoyl-CoA + Acetyl-CoA. Acetyl-CoA + Butanoyl-CoA <=> CoA + 3-Oxohexanoyl-CoA (R01177, EC 2.3.1.9). Catalysed by acetyl-CoA C-acetyltransferase: DA85_08500, DA85_12640, DA85_14270.
25) Butanoyl-CoA => Crotonoyl-CoA. Butanoyl-CoA + FAD <=> FADH2 + Crotonoyl-CoA (R01175, EC 1.3.8.1, 1.3.8.7). Catalysed by butyryl-CoA dehydrogenase: DA85_12635; acyl-CoA dehydrogenase: DA85_14295.
26) Crotonoyl-CoA <=> (S)-3-Hydroxybutanoyl-CoA. (S)-3-Hydroxybutanoyl-CoA <=> Crotonoyl-CoA + H2O (R03026, EC 4.2.1.17). Catalysed by enoyl-CoA hydratase: DA85_10500, DA85_11565, DA85_15695; 3-hydroxyacyl-CoA dehydrogenase / enoyl-CoA hydratase / 3-hydroxybutyryl-CoA epimerase: DA85_14265.
27) (S)-3-Hydroxybutanoyl-CoA <=> Acetoacetyl-CoA. (S)-3-Hydroxybutanoyl-CoA + NAD+ <=> Acetoacetyl-CoA + NADH + H+ (R01975, EC 1.1.1.35). Catalysed by 3-hydroxyacyl-CoA dehydrogenase / enoyl-CoA hydratase / 3-hydroxybutyryl-CoA epimerase: DA85_14265.
28) Acetoacetyl-CoA <=> Acetyl-CoA. 2 Acetyl-CoA <=> CoA + Acetoacetyl-CoA (R00238, EC 2.3.1.9). Catalysed by acetyl-CoA C-acetyltransferase: DA85_08500, DA85_12640, DA85_14270.

Further reactions
- Hexadecanoic acid <=> Palmitoyl-CoA. ATP + Hexadecanoic acid + CoA <=> AMP + Palmitoyl-CoA + Diphosphate (R01280, EC 6.2.1.3). Catalysed by long-chain-fatty-acid---CoA ligase: DA85_01425.
- (S)-3-Hydroxybutanoyl-CoA <=> (R)-3-Hydroxybutanoyl-CoA (R03276, EC 5.1.2.3). Catalysed by 3-hydroxyacyl-CoA dehydrogenase / enoyl-CoA hydratase / 3-hydroxybutyryl-CoA epimerase: DA85_14265.
- Glutaryl-CoA => Crotonoyl-CoA. Glutaryl-CoA + FAD <=> FADH2 + Crotonoyl-CoA + CO2 (R02487, EC 1.3.8.6). Catalysed by glutaryl-CoA dehydrogenase: DA85_05205.
- Primary alcohol <=> Aldehyde. Primary alcohol + NAD+ <=> Aldehyde + NADH + H+ (R00623, EC 1.1.1.1). Catalysed by alcohol dehydrogenase: DA85_13980, DA85_04050; S-(hydroxymethyl)glutathione dehydrogenase / alcohol dehydrogenase: DA85_00635; alcohol dehydrogenase, propanol-preferring: DA85_00985, DA85_05065.
- Aldehyde <=> Fatty acid. Aldehyde + NAD+ + H2O <=> Fatty acid + NADH + H+ (R00631, EC 1.2.1.3). Catalysed by aldehyde dehydrogenase (NAD+): DA85_13700, DA85_15350.
- Oxidized rubredoxin => Reduced rubredoxin. 2 Reduced rubredoxin + NAD+ + H+ <=> 2 Oxidized rubredoxin + NADH (R02000, EC 1.18.1.3). Catalysed by 3-phenylpropionate/trans-cinnamate dioxygenase ferredoxin reductase component: DA85_13955.

Name of this pathway: Fatty acid degradation - Brucella canis SVA13
KEGG pathway bcas00071
Class: Metabolism > Lipid metabolism

Modules complete in this genome
- beta-Oxidation, acyl-CoA synthesis (M00086)
